Pathway: C5-Branched dibasic acid metabolism - Vibrio cholerae O27 10432-62
KEGG pathway vcz00660
Organism: Vibrio cholerae O27 10432-62 (Prokaryotes > Bacteria > other Gammaproteobacteria > Vibrio)
Derived from the reference map by orthology, which does not show that the pathway is active here.
Class: Metabolism > Carbohydrate metabolism

[Isoleucine biosynthesis, pyruvate => 2-oxobutanoate (module M00535, partly present)]
Step 1: Pyruvate => (R)-2-Methylmalate. Reaction R07399. No gene is listed for this step.
Step 2: (R)-2-Methylmalate <=> 2-Methylmaleate. (R)-2-Methylmalate <=> 2-Methylmaleate + H2O (R03896, EC 4.2.1.35). Catalysed by 3-isopropylmalate/(R)-2-methylmalate dehydratase large subunit: leuC (VAB027_3114); 3-isopropylmalate/(R)-2-methylmalate dehydratase small subunit: leuD (VAB027_3115).
Step 3: 2-Methylmaleate <=> D-erythro-3-Methylmalate. 2-Methylmaleate + H2O <=> D-erythro-3-Methylmalate (R03898, EC 4.2.1.35). Catalysed by 3-isopropylmalate/(R)-2-methylmalate dehydratase large subunit: leuC; 3-isopropylmalate/(R)-2-methylmalate dehydratase small subunit: leuD.
Step 4: D-erythro-3-Methylmalate <=> 2-Oxobutanoate. 2-Oxobutanoate + CO2 + NADH + H+ <=> D-erythro-3-Methylmalate + NAD+ (R00994, EC 1.1.1.85). Catalysed by 3-isopropylmalate dehydrogenase: leuB (VAB027_3113).

[Further reactions]
Pyruvate => (S)-2-Acetolactate. (S)-2-Acetolactate + CO2 <=> 2 Pyruvate (R00226, EC 2.2.1.6). Catalysed by acetolactate synthase I/II/III large subunit: alsS (VAB027_2235), ilvB (VAB027_20), ilvB (VAB027_3107); acetolactate synthase I/III small subunit: ilvN (VAB027_3106); acetolactate synthase II small subunit: VAB027_19.
(S)-2-Acetolactate => (R)-Acetoin. (S)-2-Acetolactate <=> (R)-Acetoin + CO2 (R02948, EC 4.1.1.5). Catalysed by acetolactate decarboxylase: budA (VAB027_2234).
Itaconate <=> Itaconyl-CoA. ATP + Itaconate + CoA <=> ADP + Orthophosphate + Itaconyl-CoA (R02404, EC 6.2.1.5). Catalysed by succinyl-CoA synthetase alpha subunit: sucD (VAB027_2720); succinyl-CoA synthetase beta subunit: sucC (VAB027_2721).

[Compounds on the reference map, across all species]
Pyruvate; Acetyl-CoA; L-Glutamate; 2-Oxoglutarate; Acetate; Glyoxylate; Propanoyl-CoA; 2-Oxobutanoate; cis-Aconitate; Itaconate; Itaconyl-CoA; 4-Methylene-L-glutamate; (R)-Acetoin; (3S)-Citramalyl-CoA; 4-Methylene-L-glutamine; Mesaconate; 2-Methylmaleate; trans-Aconitate; (R)-2-Methylmalate; (S)-2-Methylmalate; 2-Hydroxyglutarate; Propanoyl phosphate; L-threo-3-Methylaspartate; (S)-2-Acetolactate; L-erythro-3-Methylmalyl-CoA; 2-Methylfumaryl-CoA; L-threo-3-Methylmalate; Methyloxaloacetate; D-threo-3-Methylmalate; D-erythro-3-Methylmalate; Parapyruvate; 4-Hydroxy-4-methylglutamate; 4-Methylene-2-oxoglutarate; 4-Methyl-L-glutamate; 2-Hydroxyparaconate

[Related pathways]
Glycolysis / Gluconeogenesis; Citrate cycle (TCA cycle); Alanine, aspartate and glutamate metabolism; Valine, leucine and isoleucine biosynthesis; Pyruvate metabolism; Propanoate metabolism; Nicotinate and nicotinamide metabolism
